One subsystem of Path2Models BMID000000142646, a genome-scale metabolic model of Rivularia sp. PCC 7116: 2 reactions and 1 gene.
The model assigns no subsystems; reactions are grouped by the KEGG pathway of their KEGG reaction, so a group may be only a fragment of its pathway. Arrows are two-way because the pipeline did not curate directions.

1. retinol:NAD+ oxidoreductase, EC 1.1.1.1, 1.1.1.105
   H(+) + NADH(2-) + retinal <-> all-trans-retinol + NAD(+)  (intracellular)
   Genes: Riv7116_2024

2. retinol: NADP+ oxidoreductase, EC 1.1.1.-, 1.1.1.105, 1.1.1.300
   H(+) + retinal + NADPH <-> all-trans-retinol + NADP(+)  (intracellular)
   Genes: Riv7116_2024

Subsystem: Retinol metabolism